One subsystem of output_orthofinder_from_sf301 (PaulineGHG/aucomana), a genome-scale metabolic model of an organism or community that the file does not name: 3 reactions and 3 genes.

1. glucose-6-phosphate dehydrogenase
   D-glucopyranose 6-phosphate + NADP+ → 6-phospho D-glucono-1,5-lactone + NADPH + H+  (cytosol)
   Genes: c2265

2. glucosephosphate isomerase
   D-glucopyranose 6-phosphate ⇌ β-D-fructofuranose 6-phosphate  (cytosol)
   Genes: c4991

3. probable hexulose-6-phosphate synthase
   hexulose 6-phosphate ⇌ D-ribulose 5-phosphate + formaldehyde  (cytosol)
   Genes: c5285

Genes: c2265, c4991, c5285

Subsystem: formaldehyde oxidation I